BF_LR (itsamit/BovineGut): Citrate cycle (TCA cycle)
Organism: an organism or community that the file does not name
19 reactions and 6 genes.
The model file names no subsystems; reactions are grouped by the subsystem or pathway that their identifiers have in BiGG, VMH, KEGG or MetaCyc, so a group may be only a fragment of its pathway.

1. Isocitrate:NADP+ oxidoreductase (decarboxylating), EC 1.1.1.42
   Isocitrate + NADP ⇌ NADPH + H+ + Oxalosuccinate  (c0bf)
   Genes: fig|6666666.1032887.peg.2370

2. oxalosuccinate carboxy lyase 2 oxoglutarate forming, EC 1.1.1.42, 4.1.1.-
   Oxalosuccinate + H+ → 2-Oxoglutarate + CO2  (c0bf)
   Genes: fig|6666666.1032887.peg.2370

3. isocitrate hydro-lyase (cis-aconitate-forming), EC 4.2.1.3
   Isocitrate ⇌ H2O + cis-Aconitate  (c0bf)

4. citrate hydro-lyase (cis-aconitate-forming), EC 4.2.1.3, 4.2.1.4
   Citrate ⇌ cis-Aconitate + H2O  (c0bf)

5. Succinate:CoA ligase (ADP-forming), EC 6.2.1.5
   ATP + CoA + Succinate ⇌ ADP + Phosphate + Succinyl-CoA  (c0bf)

6. Succinate:ubiquinone oxidoreductase, EC 1.3.5.1
   Succinate + Q ⇌ Fumarate + QH2  (c0bf)

7. (S)-malate hydro-lyase (fumarate-forming), EC 4.2.1.2
   L-Malate ⇌ H2O + Fumarate  (c0bf)

8. (S)-malate:NAD+ oxidoreductase, EC 1.1.1.299, 1.1.1.37
   NAD + L-Malate ⇌ NADH + Oxaloacetate + H+  (c0bf)

9. acetyl CoA oxaloacetate C acetyltransferase thioester hydrolysing, EC 2.3.3.1, 2.3.3.16, 2.3.3.3
   H2O + Acetyl-CoA + Oxaloacetate → Citrate + CoA + H+  (c0bf)
   Genes: fig|6666666.1032887.peg.3762 or fig|6666666.1032887.peg.1500

10. Isocitrate:NADP+ oxidoreductase (decarboxylating), EC 1.1.1.42
   NADP + Isocitrate ⇌ NADPH + H+ + Oxalosuccinate  (c0lr)
   Genes: fig|6666666.1104740.peg.2104

11. oxalosuccinate carboxy lyase 2 oxoglutarate forming, EC 1.1.1.42, 4.1.1.-
   Oxalosuccinate + H+ → 2-Oxoglutarate + CO2  (c0lr)
   Genes: fig|6666666.1104740.peg.2104

12. isocitrate hydro lyase cis aconitate forming, EC 4.2.1.3
   Isocitrate ⇌ cis-Aconitate + H2O  (c0lr)
   Genes: (fig|6666666.1104740.peg.2106) and unknown gene

13. citrate hydro lyase cis aconitate forming, EC 4.2.1.3, 4.2.1.4
   Citrate ⇌ H2O + cis-Aconitate  (c0lr)
   Genes: (fig|6666666.1104740.peg.2106) and unknown gene

14. Pyruvate:carbon-dioxide ligase (ADP-forming), EC 6.4.1.1
   ATP + Pyruvate + H2CO3 → ADP + Phosphate + Oxaloacetate + H+  (c0lr)

15. acetyl CoA oxaloacetate C acetyltransferase thioester hydrolysing, EC 2.3.3.1, 2.3.3.16, 2.3.3.3
   H2O + Acetyl-CoA + Oxaloacetate → CoA + H+ + Citrate  (c0lr)
   Genes: fig|6666666.1104740.peg.2105

16. (S)-malate:NAD+ oxidoreductase, EC 1.1.1.299, 1.1.1.37
   NAD + L-Malate ⇌ NADH + Oxaloacetate + H+  (c0lr)

17. Succinate:CoA ligase (ADP-forming), EC 6.2.1.5
   ATP + CoA + Succinate ⇌ ADP + Phosphate + Succinyl-CoA  (c0lr)

18. Succinate:ubiquinone oxidoreductase, EC 1.3.5.1
   Q + Succinate ⇌ QH2 + Fumarate  (c0lr)

19. (S)-malate hydro-lyase (fumarate-forming), EC 4.2.1.2
   L-Malate ⇌ H2O + Fumarate  (c0lr)

Genes: fig|6666666.1032887.peg.2370, fig|6666666.1032887.peg.3762, fig|6666666.1032887.peg.1500, fig|6666666.1104740.peg.2104, fig|6666666.1104740.peg.2106, fig|6666666.1104740.peg.2105